E. coli iJR904 (bioasp/meneco-pp): Transport
Organism: an organism or community that the file does not name
66 reactions.
The model file names no subsystems; reactions are grouped by the subsystem or pathway that their identifiers have in BiGG, VMH, KEGG or MetaCyc, so a group may be only a fragment of its pathway.

reaction | equation | compartment | EC | gene rule | PMID
Adenosine transport in via proton symport | Adenosine [extraorganism] + H+ [extraorganism] => H+ [cytosol] + Adenosine [cytosol] | several | - | - | -
ADNt2r | Adenosine [extraorganism] + H+ [extraorganism] <=> H+ [cytosol] + Adenosine [cytosol] | several | - | - | -
L-alanine transport via ABC system | ala-L [extraorganism] + ATP C10H12N5O13P3 [cytosol] + H2O [cytosol] => ADP C10H12N5O10P2 [cytosol] + H+ [cytosol] + ala-L [cytosol] + Phosphate [cytosol] | several | - | - | -
L asparagine reversible transport via proton symport | asn-L [extraorganism] + H+ [extraorganism] <=> H+ [cytosol] + asn-L [cytosol] | several | - | - | -
Choline transport via ABC system | ATP C10H12N5O13P3 [cytosol] + Choline C5H14NO [extraorganism] + H2O [cytosol] => Choline C5H14NO [cytosol] + ADP C10H12N5O10P2 [cytosol] + H+ [cytosol] + Phosphate [cytosol] | several | - | - | -
Cytosine transport in via proton symport | Cytosine [extraorganism] + H+ [extraorganism] => H+ [cytosol] + Cytosine [cytosol] | several | - | - | -
L-cysteine transport via ABC system | ATP C10H12N5O13P3 [cytosol] + cys-L [extraorganism] + H2O [cytosol] => ADP C10H12N5O10P2 [cytosol] + H+ [cytosol] + cys-L [cytosol] + Phosphate [cytosol] | several | 3.6.3.21 | - | -
Cytidine transport in via proton symport | Cytidine [extraorganism] + H+ [extraorganism] => H+ [cytosol] + Cytidine [cytosol] | several | - | - | -
D-alanine transport via proton symport | ala-D [extraorganism] + H+ [extraorganism] <=> H+ [cytosol] + ala-D [cytosol] | several | - | - | -
Iron (II) transport via ABC system | ATP C10H12N5O13P3 [cytosol] + Fe2+ [extraorganism] + H2O [cytosol] => ADP C10H12N5O10P2 [cytosol] + H+ [cytosol] + Phosphate [cytosol] + Fe2+ [cytosol] | several | - | - | -
D-fructose transport via PEP:Pyr PTS | D-Fructose [extraorganism] + Phosphoenolpyruvate [cytosol] => Pyruvate [cytosol] + D-Fructose 1-phosphate [cytosol] | several | - | - | -
Glucose-6-phosphate transport via phosphate antiport | D-Glucose 6-phosphate [extraorganism] + 2 Phosphate [cytosol] => 2 Phosphate [extraorganism] + D-Glucose 6-phosphate [cytosol] | several | - | - | -
D-galactonate transport via proton symport, reversible | galctn-D [extraorganism] + H+ [extraorganism] <=> galctn-D [cytosol] + H+ [cytosol] | several | - | - | -
Galactitol transport via PEP:Pyr PTS | Galactitol [extraorganism] + Phosphoenolpyruvate [cytosol] => Pyruvate [cytosol] + Galactitol 1-phosphate [cytosol] | several | - | - | -
D-galacturonate transport via proton symport, reversible | D-Galacturonate [extraorganism] + H+ [extraorganism] <=> D-Galacturonate [cytosol] + H+ [cytosol] | several | - | - | -
D-galactose transport via ABC system | ATP C10H12N5O13P3 [cytosol] + D-Galactose [extraorganism] + H2O [cytosol] => ADP C10H12N5O10P2 [cytosol] + H+ [cytosol] + D-Galactose [cytosol] + Phosphate [cytosol] | several | 3.6.3.17 | - | -
D galactose transport in via proton symport | D-Galactose [extraorganism] + H+ [extraorganism] => H+ [cytosol] + D-Galactose [cytosol] | several | - | - | -
D-glucosamine transport via PEP:Pyr PTS | D-Glucosamine [extraorganism] + Phosphoenolpyruvate [cytosol] => Pyruvate [cytosol] + D-Glucosamine 6-phosphate [cytosol] | several | - | - | -
D-gluconate transport via proton symport, reversible | D-Gluconate [extraorganism] + H+ [extraorganism] <=> H+ [cytosol] + D-Gluconate [cytosol] | several | - | - | -
L-glutamine transport via ABC system | ATP C10H12N5O13P3 [cytosol] + gln-L [extraorganism] + H2O [cytosol] => ADP C10H12N5O10P2 [cytosol] + H+ [cytosol] + Phosphate [cytosol] + gln-L [cytosol] | several | 3.6.3.21 | - | -
L-glutamate transport via ABC system | ATP C10H12N5O13P3 [cytosol] + glu-L [extraorganism] + H2O [cytosol] => ADP C10H12N5O10P2 [cytosol] + H+ [cytosol] + glu-L [cytosol] + Phosphate [cytosol] | several | 3.6.3.21 | - | -
L glutamate transport via proton symport  reversible | glu-L [extraorganism] + H+ [extraorganism] <=> H+ [cytosol] + glu-L [cytosol] | several | - | - | -
Na+/glutamate symport | glu-L [extraorganism] + Sodium [extraorganism] => glu-L [cytosol] + Sodium [cytosol] | several | - | - | -
Glycine betaine transport via ABC system | ATP C10H12N5O13P3 [cytosol] + Glycine betaine [extraorganism] + H2O [cytosol] => ADP C10H12N5O10P2 [cytosol] + H+ [cytosol] + Glycine betaine [cytosol] + Phosphate [cytosol] | several | - | - | -
Glycine betaine transport via proton symport, reversible | Glycine betaine [extraorganism] + H+ [extraorganism] <=> H+ [cytosol] + Glycine betaine [cytosol] | several | - | - | -
Sn-Glycerol 3-phosphate transport via ABC system | ATP C10H12N5O13P3 [cytosol] + Glycerol 3-phosphate [extraorganism] + H2O [cytosol] => ADP C10H12N5O10P2 [cytosol] + H+ [cytosol] + Phosphate [cytosol] + Glycerol 3-phosphate [cytosol] | several | 3.6.3.20 | - | -
Hexadecanoate transport via proton symport | H+ [extraorganism] + Hexadecanoate (n-C16:0) [extraorganism] => H+ [cytosol] + Hexadecanoate (n-C16:0) [cytosol] | several | - | - | -
L-histidine transport via ABC system | ATP C10H12N5O13P3 [cytosol] + H2O [cytosol] + his-L [extraorganism] => ADP C10H12N5O10P2 [cytosol] + H+ [cytosol] + his-L [cytosol] + Phosphate [cytosol] | several | 3.6.3.21 | - | -
L histidine reversible transport via proton symport | H+ [extraorganism] + his-L [extraorganism] <=> H+ [cytosol] + his-L [cytosol] | several | - | - | -
L-isoleucine transport via ABC system | ATP C10H12N5O13P3 [cytosol] + H2O [cytosol] + ile-L [extraorganism] => ADP C10H12N5O10P2 [cytosol] + H+ [cytosol] + Phosphate [cytosol] + ile-L [cytosol] | several | - | - | -
L isoleucine reversible transport via proton symport | H+ [extraorganism] + ile-L [extraorganism] <=> H+ [cytosol] + ile-L [cytosol] | several | - | - | -
Inosine transport in via proton symport | H+ [extraorganism] + Inosine [extraorganism] => H+ [cytosol] + Inosine [cytosol] | several | - | - | -
INSt2r | H+ [extraorganism] + Inosine [extraorganism] <=> H+ [cytosol] + Inosine [cytosol] | several | - | - | -
Potassium ABC transporter | ATP C10H12N5O13P3 [cytosol] + H2O [cytosol] + Potassium [extraorganism] => ADP C10H12N5O10P2 [cytosol] + H+ [cytosol] + Phosphate [cytosol] + Potassium [cytosol] | several | 3.6.3.10, 3.6.3.12 | - | -
L-leucine transport via ABC system | ATP C10H12N5O13P3 [cytosol] + H2O [cytosol] + leu-L [extraorganism] => leu-L [cytosol] + ADP C10H12N5O10P2 [cytosol] + H+ [cytosol] + Phosphate [cytosol] | several | - | - | -
L leucine reversible transport via proton symport | H+ [extraorganism] + leu-L [extraorganism] <=> leu-L [cytosol] + H+ [cytosol] | several | - | - | -
Maltohexaose transport via ABC system | ATP C10H12N5O13P3 [cytosol] + H2O [cytosol] + Maltohexaose [extraorganism] => Maltohexaose [cytosol] + ADP C10H12N5O10P2 [cytosol] + H+ [cytosol] + Phosphate [cytosol] | several | - | - | -
Maltotriose transport via ABC system | ATP C10H12N5O13P3 [cytosol] + H2O [cytosol] + Maltotriose C18H32O16 [extraorganism] => ADP C10H12N5O10P2 [cytosol] + Maltotriose C18H32O16 [cytosol] + H+ [cytosol] + Phosphate [cytosol] | several | 3.6.3 | - | -
Maltose transport via ABC system | ATP C10H12N5O13P3 [cytosol] + H2O [cytosol] + Maltose C12H22O11 [extraorganism] => ADP C10H12N5O10P2 [cytosol] + H+ [cytosol] + Phosphate [cytosol] + Maltose C12H22O11 [cytosol] | several | 3.6.3.19 | - | -
Maltose transport via PEP:Pyr PTS | Maltose C12H22O11 [extraorganism] + Phosphoenolpyruvate [cytosol] => Pyruvate [cytosol] + Maltose 6'-phosphate [cytosol] | several | - | - | -
D-mannose transport via PEP:Pyr PTS | D-Mannose [extraorganism] + Phosphoenolpyruvate [cytosol] => Pyruvate [cytosol] + D-Mannose 6-phosphate [cytosol] | several | - | - | -
D-methionine transport via ABC system | ATP C10H12N5O13P3 [cytosol] + H2O [cytosol] + met-D [extraorganism] => ADP C10H12N5O10P2 [cytosol] + H+ [cytosol] + Phosphate [cytosol] + met-D [cytosol] | several | - | - | -
Mannitol transport via PEP:Pyr PTS | D-Mannitol [extraorganism] + Phosphoenolpyruvate [cytosol] => Pyruvate [cytosol] + D-Mannitol 1-phosphate [cytosol] | several | - | - | -
Sodium proton antiporter (H:NA is 2) | 2 H+ [extraorganism] + Sodium [cytosol] => 2 H+ [cytosol] + Sodium [extraorganism] | several | - | - | -
Nitrate transport in via nitrite antiport | Nitrite [cytosol] + Nitrate [extraorganism] => Nitrate [cytosol] + Nitrite [extraorganism] | several | - | - | -
Octadecanoate transport via proton symport | H+ [extraorganism] + Octadecanoate (n-C18:0) [extraorganism] => H+ [cytosol] + Octadecanoate (n-C18:0) [cytosol] | several | - | - | -
L phenylalanine reversible transport via proton symport | H+ [extraorganism] + phe-L [extraorganism] <=> H+ [cytosol] + phe-L [cytosol] | several | - | - | -
Phosphate transport via ABC system | ATP C10H12N5O13P3 [cytosol] + H2O [cytosol] + Phosphate [extraorganism] => ADP C10H12N5O10P2 [cytosol] + H+ [cytosol] + 2 Phosphate [cytosol] | several | 3.6.3.27 | - | -
L-proline transport via ABC system | ATP C10H12N5O13P3 [cytosol] + H2O [cytosol] + pro-L [extraorganism] => ADP C10H12N5O10P2 [cytosol] + pro-L [cytosol] + H+ [cytosol] + Phosphate [cytosol] | several | - | - | -
L serine reversible transport via proton symport | H+ [extraorganism] + ser-L [extraorganism] <=> H+ [cytosol] + ser-L [cytosol] | several | - | - | -
Spermidine transport via ABC system | ATP C10H12N5O13P3 [cytosol] + H2O [cytosol] + Spermidine [extraorganism] => ADP C10H12N5O10P2 [cytosol] + H+ [cytosol] + Spermidine [cytosol] + Phosphate [cytosol] | several | 3.6.3.31 | - | -
SUCCt2b | H+ [cytosol] + Succinate [cytosol] => H+ [extraorganism] + Succinate [extraorganism] | several | - | - | -
Tartrate/succinate antiporter | Succinate [cytosol] + tartr-L [extraorganism] <=> tartr-L [cytosol] + Succinate [extraorganism] | several | - | - | -
Sucrose transport via PEP:Pyr PTS | Phosphoenolpyruvate [cytosol] + Sucrose C12H22O11 [extraorganism] => Pyruvate [cytosol] + Sucrose 6-phosphate [cytosol] | several | - | - | -
Sulfate transport via ABC system | ATP C10H12N5O13P3 [cytosol] + H2O [cytosol] + Sulfate [extraorganism] => ADP C10H12N5O10P2 [cytosol] + H+ [cytosol] + Sulfate [cytosol] + Phosphate [cytosol] | several | 3.6.3.25 | - | -
Taurine transport via ABC system | ATP C10H12N5O13P3 [cytosol] + H2O [cytosol] + Taurine C2H7NO3S [extraorganism] => ADP C10H12N5O10P2 [cytosol] + H+ [cytosol] + Taurine C2H7NO3S [cytosol] + Phosphate [cytosol] | several | 3.6.3.36 | - | -
Thiamine transport via ABC system | ATP C10H12N5O13P3 [cytosol] + H2O [cytosol] + Thiamin [extraorganism] => ADP C10H12N5O10P2 [cytosol] + H+ [cytosol] + Thiamin [cytosol] + Phosphate [cytosol] | several | - | - | -
L threonine reversible transport via proton symport | H+ [extraorganism] + thr-L [extraorganism] <=> thr-L [cytosol] + H+ [cytosol] | several | - | - | -
L tryptophan reversible transport via proton symport | H+ [extraorganism] + trp-L [extraorganism] <=> trp-L [cytosol] + H+ [cytosol] | several | - | - | -
Thiosulfate transport via ABC system | ATP C10H12N5O13P3 [cytosol] + H2O [cytosol] + Thiosulfate [extraorganism] => ADP C10H12N5O10P2 [cytosol] + H+ [cytosol] + Phosphate [cytosol] + Thiosulfate [cytosol] | several | 3.6.3.25 | - | -
Tetradecanoate transport via proton symport | H+ [extraorganism] + Tetradecanoate (n-C14:0) [extraorganism] => H+ [cytosol] + Tetradecanoate (n-C14:0) [cytosol] | several | - | - | -
L tyrosine reversible transport via proton symport | H+ [extraorganism] + tyr-L [extraorganism] <=> tyr-L [cytosol] + H+ [cytosol] | several | - | - | -
L-valine transport via ABC system | ATP C10H12N5O13P3 [cytosol] + H2O [cytosol] + val-L [extraorganism] => ADP C10H12N5O10P2 [cytosol] + H+ [cytosol] + val-L [cytosol] + Phosphate [cytosol] | several | - | - | -
L valine reversible transport via proton symport | H+ [extraorganism] + val-L [extraorganism] <=> H+ [cytosol] + val-L [cytosol] | several | - | - | -
D-xylose transport via ABC system | ATP C10H12N5O13P3 [cytosol] + H2O [cytosol] + xyl-D [extraorganism] => ADP C10H12N5O10P2 [cytosol] + H+ [cytosol] + xyl-D [cytosol] + Phosphate [cytosol] | several | - | - | -
D-xylose transport in via proton symport | H+ [extraorganism] + xyl-D [extraorganism] => H+ [cytosol] + xyl-D [cytosol] | several | - | - | -